2-Oxocarboxylic acid metabolism - Mycoplasma mycoides subsp. mycoides SC Gladysdale
KEGG pathway mmym01210
Organism: Mycoplasma mycoides subsp. mycoides SC Gladysdale (Prokaryotes > Bacteria > Mycoplasmatota > Mycoplasma)
Genes are placed on KEGG's reference pathway by orthology. The organism may not use every step.
Class: Pathway map

Reactions
* 2-Oxoglutarate => Succinyl-CoA. 2-Oxoglutarate + CoA + NAD+ <=> Succinyl-CoA + CO2 + NADH + H+ (R08549, EC 1.2.1.105). Catalysed by dihydrolipoyl dehydrogenase: lpdA (MMS_A0301), MMS_A0596.
* 2-Oxoadipate => Glutaryl-CoA. 2-Oxoadipate + CoA + NAD+ <=> Glutaryl-CoA + CO2 + NADH + H+ (R01933, EC 1.2.1.-). Catalysed by dihydrolipoyl dehydrogenase: lpdA, MMS_A0596.
* Pyruvate => Acetyl-CoA. Pyruvate + CoA + NAD+ <=> Acetyl-CoA + CO2 + NADH + H+ (R00209, EC 1.2.1.104). Catalysed by pyruvate dehydrogenase E1 component subunit alpha: pdhA (MMS_A0298); pyruvate dehydrogenase E1 component subunit beta: MMS_A0299; dihydrolipoyl dehydrogenase: lpdA, MMS_A0596; pyruvate dehydrogenase E2 component (dihydrolipoyllysine-residue acetyltransferase): MMS_A0300.
* 3-Methyl-2-oxobutanoic acid => 2-Methylpropanoyl-CoA. 3-Methyl-2-oxobutanoic acid + CoA + NAD+ <=> 2-Methylpropanoyl-CoA + CO2 + NADH + H+ (R01210, EC 1.2.1.25). Catalysed by dihydrolipoyl dehydrogenase: lpdA, MMS_A0596.
* (S)-3-Methyl-2-oxopentanoic acid => (S)-2-Methylbutanoyl-CoA. (S)-3-Methyl-2-oxopentanoic acid + CoA + NAD+ <=> (S)-2-Methylbutanoyl-CoA + CO2 + NADH + H+ (R03171, EC 1.2.1.25). Catalysed by dihydrolipoyl dehydrogenase: lpdA, MMS_A0596.
* 4-Methyl-2-oxopentanoate => 3-Methylbutanoyl-CoA. 4-Methyl-2-oxopentanoate + CoA + NAD+ <=> 3-Methylbutanoyl-CoA + CO2 + NADH + H+ (R01651, EC 1.2.1.25). Catalysed by dihydrolipoyl dehydrogenase: lpdA, MMS_A0596.

Modules complete in this genome
* Pyruvate oxidation, pyruvate => acetyl-CoA (M00307)
